Metabolic pathways - Pseudomonas asiatica (part 10 of 10)
KEGG pathway pasi01100
Organism: Pseudomonas asiatica (Prokaryotes > Bacteria > other Gammaproteobacteria > Pseudomonas)
Derived from the reference map by orthology, which does not show that the pathway is active here.
Only part of this genome's gene assignments is listed here.

[Further reactions]
6-Phospho-2-dehydro-D-gluconate <=> 6-Phospho-D-gluconate. 6-Phospho-D-gluconate + NAD+ <=> 6-Phospho-2-dehydro-D-gluconate + NADH + H+ (R02032, EC 1.1.1.43). Catalysed by phosphogluconate 2-dehydrogenase: LG197_19885.
6-Phospho-2-dehydro-D-gluconate <=> 6-Phospho-D-gluconate. 6-Phospho-D-gluconate + NADP+ <=> 6-Phospho-2-dehydro-D-gluconate + NADPH + H+ (R02034, EC 1.1.1.43). Catalysed by phosphogluconate 2-dehydrogenase: LG197_19885.
beta-D-Fructose 6-phosphate <=> alpha-D-Glucose 6-phosphate. alpha-D-Glucose 6-phosphate <=> beta-D-Fructose 6-phosphate (R02740, EC 5.3.1.9). Catalysed by glucose-6-phosphate isomerase: pgi.
2-Deoxy-D-ribose 5-phosphate <=> Deoxyribose. 2-Deoxy-D-ribose 5-phosphate + ADP <=> Deoxyribose + ATP (R02750, EC 2.7.1.15). Catalysed by ribokinase: rbsK.
3-Oxoacyl-[acyl-carrier protein] <=> (3R)-3-Hydroxyacyl-[acyl-carrier protein]. (3R)-3-Hydroxyacyl-[acyl-carrier protein] + NADP+ <=> 3-Oxoacyl-[acyl-carrier protein] + NADPH + H+ (R02767, EC 1.1.1.100). Catalysed by 3-oxoacyl-[acyl-carrier protein] reductase: LG197_08095, LG197_12375, fabG, LG197_15245, LG197_15345, LG197_15655, LG197_17235, LG197_22255.
(3R)-3-Hydroxyacyl-[acyl-carrier protein] <=> trans-2,3-Dehydroacyl-[acyl-carrier protein]. (3R)-3-Hydroxyacyl-[acyl-carrier protein] <=> trans-2,3-Dehydroacyl-[acyl-carrier protein] + H2O (R10208, EC 4.2.1.59). Catalysed by 3-hydroxyacyl-[acyl-carrier protein] dehydratase / trans-2-decenoyl-[acyl-carrier protein] isomerase: fabA; 3-hydroxyacyl-[acyl-carrier-protein] dehydratase: fabZ.
UDP-N-acetylmuramoyl-L-alanine <=> UDP-N-acetylmuramoyl-L-alanyl-D-glutamate. ATP + UDP-N-acetylmuramoyl-L-alanine + D-Glutamate <=> ADP + Orthophosphate + UDP-N-acetylmuramoyl-L-alanyl-D-glutamate (R02783, EC 6.3.2.9). Catalysed by UDP-N-acetylmuramoylalanine--D-glutamate ligase: murD (LG197_00085).
UDP-N-acetylmuramoyl-L-alanyl-gamma-D-glutamyl-L-lysine <=> UDPMurNAc(oyl-L-Ala-D-gamma-Glu-L-Lys-D-Ala-D-Ala). ATP + UDP-N-acetylmuramoyl-L-alanyl-gamma-D-glutamyl-L-lysine + D-Alanyl-D-alanine <=> ADP + Orthophosphate + UDPMurNAc(oyl-L-Ala-D-gamma-Glu-L-Lys-D-Ala-D-Ala) (R04573, EC 6.3.2.10). Catalysed by UDP-N-acetylmuramoyl-tripeptide--D-alanyl-D-alanine ligase: LG197_00095.
UDPMurNAc(oyl-L-Ala-D-gamma-Glu-L-Lys-D-Ala-D-Ala) <=> MurAc(oyl-L-Ala-D-gamma-Glu-L-Lys-D-Ala-D-Ala)-diphospho-undecaprenol. UDPMurNAc(oyl-L-Ala-D-gamma-Glu-L-Lys-D-Ala-D-Ala) + di-trans,poly-cis-Undecaprenyl phosphate <=> UMP + MurAc(oyl-L-Ala-D-gamma-Glu-L-Lys-D-Ala-D-Ala)-diphospho-undecaprenol (R05629, EC 2.7.8.13). Catalysed by phospho-N-acetylmuramoyl-pentapeptide-transferase: mraY.
MurAc(oyl-L-Ala-D-gamma-Glu-L-Lys-D-Ala-D-Ala)-diphospho-undecaprenol <=> Undecaprenyl-diphospho-N-acetylmuramoyl-(N-acetylglucosamine)-L-alanyl-gamma-D-glutamyl-L-lysyl-D-alanyl-D-alanine. MurAc(oyl-L-Ala-D-gamma-Glu-L-Lys-D-Ala-D-Ala)-diphospho-undecaprenol + UDP-N-acetyl-alpha-D-glucosamine <=> Undecaprenyl-diphospho-N-acetylmuramoyl-(N-acetylglucosamine)-L-alanyl-gamma-D-glutamyl-L-lysyl-D-alanyl-D-alanine + UDP (R05662, EC 2.4.1.227). Catalysed by UDP-N-acetylglucosamine--N-acetylmuramyl-(pentapeptide) pyrophosphoryl-undecaprenol N-acetylglucosamine transferase: murG.
XTP <=> Xanthosine 5'-phosphate. XTP + H2O <=> Xanthosine 5'-phosphate + Diphosphate (R02720, EC 3.6.1.66). Catalysed by XTP/dITP diphosphohydrolase: rdgB.
5-Hydroxyindoleacetaldehyde <=> Serotonin. Serotonin + H2O + Oxygen <=> 5-Hydroxyindoleacetaldehyde + Ammonia + Hydrogen peroxide (R02908, EC 1.4.3.4). Catalysed by monoamine oxidase: LG197_02610.
Pantetheine <=> Pantetheine 4'-phosphate. ATP + Pantetheine <=> ADP + Pantetheine 4'-phosphate (R02971, EC 2.7.1.33). Catalysed by type III pantothenate kinase: LG197_07340.
UDP-N-acetylmuramoyl-L-alanine <=> UDP-N-acetylmuramate. ATP + UDP-N-acetylmuramate + L-Alanine <=> ADP + Orthophosphate + UDP-N-acetylmuramoyl-L-alanine (R03193, EC 6.3.2.8). Catalysed by UDP-N-acetylmuramate--alanine ligase: murC (LG197_00070).
O-Acetyl-L-homoserine <=> L-Cystathionine. O-Acetyl-L-homoserine + L-Cysteine <=> L-Cystathionine + Acetate (R03217, EC 2.5.1.48). Catalysed by cystathionine gamma-synthase: LG197_08505.
4-Trimethylammoniobutanal <=> 4-Trimethylammoniobutanoate. 4-Trimethylammoniobutanal + NAD+ + H2O <=> 4-Trimethylammoniobutanoate + NADH + H+ (R03283, EC 1.2.1.3). Catalysed by aldehyde dehydrogenase (NAD+): LG197_21530.
2-Carboxy-2,5-dihydro-5-oxofuran-2-acetate <=> 3-Carboxy-cis,cis-muconate (R03307, EC 5.5.1.2). Catalysed by 3-carboxy-cis,cis-muconate cycloisomerase: LG197_28370.
3-Carboxy-cis,cis-muconate <=> 3,4-Dihydroxybenzoate. 3,4-Dihydroxybenzoate + Oxygen <=> 3-Carboxy-cis,cis-muconate (R01631, EC 1.13.11.3). Catalysed by protocatechuate 3,4-dioxygenase, alpha subunit: pcaG (LG197_00725); protocatechuate 3,4-dioxygenase, beta subunit: pcaH (LG197_00730).
2-Carboxy-2,5-dihydro-5-oxofuran-2-acetate <=> 2-Oxo-2,3-dihydrofuran-5-acetate. 2-Carboxy-2,5-dihydro-5-oxofuran-2-acetate <=> 2-Oxo-2,3-dihydrofuran-5-acetate + CO2 (R03470, EC 4.1.1.44). Catalysed by 4-carboxymuconolactone decarboxylase: LG197_09980, LG197_21315, pcaC (LG197_28360).
3'-AMP <=> Adenosine. 3'-AMP + H2O <=> Adenosine + Orthophosphate (R01562, EC 3.1.3.6). Catalysed by 5'/3'-nucleotidase: surE.
3'-UMP <=> Uridine. 3'-UMP + H2O <=> Uridine + Orthophosphate (R01877, EC 3.1.3.6). Catalysed by 5'/3'-nucleotidase: surE.
Cyanate <=> Carbamate. Cyanate + H+ + HCO3- <=> CO2 + Carbamate (R03546, EC 4.2.1.104). Catalysed by cyanate lyase: cynS (LG197_16875).
Carbamate <=> Carbamoyl phosphate. ATP + Carbamate <=> ADP + Carbamoyl phosphate (R01395, EC 2.7.2.2, 6.3.5.5). Catalysed by carbamate kinase: arcC; carbamoyl-phosphate synthase large subunit: carB; carbamoyl-phosphate synthase small subunit: carA.
Hydrogen selenide <=> Selenophosphoric acid. ATP + Hydrogen selenide + H2O <=> AMP + Selenophosphoric acid + Orthophosphate (R03595, EC 2.7.9.3). Catalysed by selenide, water dikinase: selD (LG197_09590).
Selenophosphoric acid <=> L-Selenocysteinyl-tRNA(Sec). L-Seryl-tRNA(Sec) + Selenophosphoric acid <=> L-Selenocysteinyl-tRNA(Sec) + Orthophosphate (R08219, EC 2.9.1.1). Catalysed by L-seryl-tRNA(Ser) seleniumtransferase: selA (LG197_07635).
Glutaminyl-tRNA <=> L-Glutamine. ATP + L-Glutamine + tRNA(Gln) <=> AMP + Diphosphate + Glutaminyl-tRNA (R03652, EC 6.1.1.18). Catalysed by glutaminyl-tRNA synthetase: LG197_20625.
2-Dehydro-3-deoxy-L-fuconate <=> L-Fuconate. L-Fuconate <=> 2-Dehydro-3-deoxy-L-fuconate + H2O (R03688, EC 4.2.1.68). Catalysed by L-fuconate dehydratase: LG197_17565.
Aminoacetone <=> Methylglyoxal. Aminoacetone + H2O + Oxygen <=> Methylglyoxal + Ammonia + Hydrogen peroxide (R02529, EC 1.4.3.4). Catalysed by monoamine oxidase: LG197_02610.
Phylloquinone <=> Phylloquinol. Phylloquinone + NADH + H+ <=> Phylloquinol + NAD+ (R03816, EC 1.6.5.2). Catalysed by NAD(P)H dehydrogenase (quinone): LG197_17265, LG197_21525; NAD(P)H dehydrogenase (quinone): wrbA.
Glutaminyl-tRNA <=> L-Glutamyl-tRNA(Gln). Glutaminyl-tRNA + L-Glutamate + Orthophosphate + ADP <=> L-Glutamyl-tRNA(Gln) + L-Glutamine + ATP + H2O (R03905, EC 6.3.5.7). Catalysed by aspartyl-tRNA(Asn)/glutamyl-tRNA(Gln) amidotransferase subunit A: LG197_08280, LG197_09650, gatA (LG197_10000); aspartyl-tRNA(Asn)/glutamyl-tRNA(Gln) amidotransferase subunit B: gatB (LG197_09995); aspartyl-tRNA(Asn)/glutamyl-tRNA(Gln) amidotransferase subunit C: gatC (LG197_10005).
3'-CMP <=> Cytidine. 3'-CMP + H2O <=> Cytidine + Orthophosphate (R02370, EC 3.1.3.6). Catalysed by 5'/3'-nucleotidase: surE.
2-Hydroxyglutarate <=> 2-Hydroxyglutaryl-CoA. Acetyl-CoA + 2-Hydroxyglutarate <=> Acetate + 2-Hydroxyglutaryl-CoA (R04000, EC 2.8.3.12). Catalysed by glutaconate CoA-transferase, subunit A: LG197_28390; glutaconate CoA-transferase, subunit B: LG197_28385.
3-Hydroxyisovaleryl-CoA <=> 3-Methylcrotonyl-CoA. 3-Hydroxyisovaleryl-CoA <=> 3-Methylcrotonyl-CoA + H2O (R04137, EC 4.2.1.17). Catalysed by enoyl-CoA hydratase: LG197_13980, LG197_19000; 3-hydroxyacyl-CoA dehydrogenase / enoyl-CoA hydratase / 3-hydroxybutyryl-CoA epimerase / enoyl-CoA isomerase: fadB.
2-Aminoethylphosphonate <=> Phosphonoacetaldehyde. 2-Aminoethylphosphonate + Pyruvate <=> Phosphonoacetaldehyde + L-Alanine (R04152, EC 2.6.1.37). Catalysed by 2-aminoethylphosphonate-pyruvate transaminase: LG197_13930.
(2S,3S)-3-Hydroxy-2-methylbutanoyl-CoA <=> 2-Methylacetoacetyl-CoA. (2S,3S)-3-Hydroxy-2-methylbutanoyl-CoA + NAD+ <=> 2-Methylacetoacetyl-CoA + NADH + H+ (R04203, EC 1.1.1.35). Catalysed by 3-hydroxyacyl-CoA dehydrogenase / enoyl-CoA hydratase / 3-hydroxybutyryl-CoA epimerase / enoyl-CoA isomerase: fadB.
(2S,3S)-3-Hydroxy-2-methylbutanoyl-CoA <=> 2-Methylbut-2-enoyl-CoA. (2S,3S)-3-Hydroxy-2-methylbutanoyl-CoA <=> 2-Methylbut-2-enoyl-CoA + H2O (R04204, EC 4.2.1.17). Catalysed by enoyl-CoA hydratase: LG197_13980, LG197_19000; 3-hydroxyacyl-CoA dehydrogenase / enoyl-CoA hydratase / 3-hydroxybutyryl-CoA epimerase / enoyl-CoA isomerase: fadB.
2-Methylbut-2-enoyl-CoA <=> (S)-2-Methylbutanoyl-CoA. (S)-2-Methylbutanoyl-CoA + Acceptor <=> 2-Methylbut-2-enoyl-CoA + Reduced acceptor (R03172, EC 1.3.8.1, 1.3.8.7). Catalysed by butyryl-CoA dehydrogenase: LG197_13975; acyl-CoA dehydrogenase: LG197_15400, LG197_21555, LG197_21975.
Phenylpropanoate <=> cis-3-(Carboxy-ethyl)-3,5-cyclo-hexadiene-1,2-diol. Phenylpropanoate + Oxygen + NADH + H+ <=> cis-3-(Carboxy-ethyl)-3,5-cyclo-hexadiene-1,2-diol + NAD+ (R06782, EC 1.14.12.19). Catalysed by 3-phenylpropionate/trans-cinnamate dioxygenase ferredoxin reductase component: LG197_15265.
5-Hydroxyindoleacetaldehyde <=> 5-Hydroxyindoleacetate. 5-Hydroxyindoleacetaldehyde + NAD+ + H2O <=> 5-Hydroxyindoleacetate + H+ + NADH (R04903, EC 1.2.1.3). Catalysed by aldehyde dehydrogenase (NAD+): LG197_21530.
5-Hydroxykynurenamine <=> 4,6-Dihydroxyquinoline. 5-Hydroxykynurenamine + H2O + Oxygen <=> 4,6-Dihydroxyquinoline + Ammonia + Hydrogen peroxide + H2O (R04908, EC 1.4.3.4). Catalysed by monoamine oxidase: LG197_02610.
5-Hydroxykynurenamine <=> 5-Hydroxykynurenine. 5-Hydroxykynurenamine + CO2 <=> 5-Hydroxykynurenine (R04909, EC 4.1.1.28). Catalysed by aromatic-L-amino-acid/L-tryptophan decarboxylase: LG197_15765.
Se-Methyl-L-selenocysteine <=> Methaneselenol. Se-Methyl-L-selenocysteine + H2O <=> Pyruvate + Ammonia + Methaneselenol (R09366, EC 4.4.1.1). Catalysed by cystathionine gamma-lyase: LG197_26630.
L-Selenocysteine <=> L-Selenocystathionine. O-Phosphorylhomoserine + L-Selenocysteine <=> L-Selenocystathionine + Orthophosphate (R04944, EC 2.5.1.48). Catalysed by cystathionine gamma-synthase: LG197_08505.
Selenohomocysteine <=> L-Selenomethionine. Selenohomocysteine + 5-Methyltetrahydropteroyltri-L-glutamate <=> L-Selenomethionine + Tetrahydropteroyltri-L-glutamate (R09365, EC 2.1.1.13, 2.1.1.14). Catalysed by 5-methyltetrahydrofolate--homocysteine methyltransferase: metH; 5-methyltetrahydropteroyltriglutamate--homocysteine methyltransferase: metE.
L-Selenomethionine <=> Methaneselenol. L-Selenomethionine + H2O <=> Methaneselenol + Ammonia + 2-Oxobutanoate (R04770, EC 4.4.1.1, 4.4.1.11). Catalysed by cystathionine gamma-lyase: LG197_26630; methionine-gamma-lyase: LG197_00225.
L-Selenomethionine <=> Selenomethionyl-tRNA(Met). ATP + L-Selenomethionine + tRNA(Met) <=> AMP + Diphosphate + Selenomethionyl-tRNA(Met) (R04773, EC 6.1.1.10). Catalysed by methionyl-tRNA synthetase: metG (LG197_27775).
L-Selenocysteine <=> L-Selenocystathionine. O-Succinyl-L-homoserine + L-Selenocysteine <=> L-Selenocystathionine + Succinate (R04946, EC 2.5.1.48). Catalysed by cystathionine gamma-synthase: LG197_08505.
Guanosine 3'-phosphate <=> Guanosine. Guanosine 3'-phosphate + H2O <=> Guanosine + Orthophosphate (R02148, EC 3.1.3.6). Catalysed by 5'/3'-nucleotidase: surE.
Ethanol <=> Acetaldehyde. Ethanol + 2 Ferricytochrome c <=> 2 Ferrocytochrome c + Acetaldehyde + 2 H+ (R05198, EC 1.1.2.8). Catalysed by alcohol dehydrogenase (cytochrome c): exaA (LG197_16415), pedH (LG197_16440).
trans-3-Chloroacrylic acid <=> trans-3-Chloroallyl aldehyde. trans-3-Chloroallyl aldehyde + H2O <=> trans-3-Chloroacrylic acid + 2 H+ (R05237, EC 1.2.1.3). Catalysed by aldehyde dehydrogenase (NAD+): LG197_21530.
trans-3-Chloroallyl aldehyde <=> trans-3-Chloro-2-propene-1-ol. trans-3-Chloro-2-propene-1-ol + NAD+ <=> trans-3-Chloroallyl aldehyde + NADH + H+ (R05233, EC 1.1.1.1). Catalysed by S-(hydroxymethyl)glutathione dehydrogenase / alcohol dehydrogenase: LG197_08985, LG197_11190, LG197_22180; alcohol dehydrogenase, propanol-preferring: adhP.
cis-3-Chloroacrylic acid <=> cis-3-Chloroallyl aldehyde. cis-3-Chloroallyl aldehyde + H2O <=> cis-3-Chloroacrylic acid + 2 H+ (R05238, EC 1.2.1.3). Catalysed by aldehyde dehydrogenase (NAD+): LG197_21530.
cis-3-Chloroallyl aldehyde <=> cis-3-Chloro-2-propene-1-ol. cis-3-Chloro-2-propene-1-ol + NAD+ <=> cis-3-Chloroallyl aldehyde + NADH + H+ (R05234, EC 1.1.1.1). Catalysed by S-(hydroxymethyl)glutathione dehydrogenase / alcohol dehydrogenase: LG197_08985, LG197_11190, LG197_22180; alcohol dehydrogenase, propanol-preferring: adhP.
Chloroacetic acid <=> Chloroacetaldehyde. Chloroacetaldehyde + NAD+ + H2O <=> Chloroacetic acid + NADH + H+ (R05286, EC 1.2.1.3). Catalysed by aldehyde dehydrogenase (NAD+): LG197_21530.
Chloroacetaldehyde <=> 2-Chloroethanol. 2-Chloroethanol + 2 Ferricytochrome c <=> Chloroacetaldehyde + 2 Ferrocytochrome c + 2 H+ (R05285, EC 1.1.2.8). Catalysed by alcohol dehydrogenase (cytochrome c): exaA, pedH.
1,4-Dichlorobenzene <=> 3,6-Dichloro-cis-1,2-dihydroxycyclohexa-3,5-diene. 1,4-Dichlorobenzene + Oxygen + NADH + H+ <=> 3,6-Dichloro-cis-1,2-dihydroxycyclohexa-3,5-diene + NAD+ (R05429, EC 1.14.12.26). Catalysed by benzene/toluene/chlorobenzene dioxygenase subunit alpha: LG197_17450; benzene/toluene/chlorobenzene dioxygenase subunit beta: LG197_17455; benzene/toluene/chlorobenzene dioxygenase ferredoxin component: LG197_17460; benzene/toluene/chlorobenzene dioxygenase ferredoxin reductase component: LG197_17465.
3,6-Dichloro-cis-1,2-dihydroxycyclohexa-3,5-diene <=> 3,6-Dichlorocatechol. 3,6-Dichloro-cis-1,2-dihydroxycyclohexa-3,5-diene + NAD+ <=> 3,6-Dichlorocatechol + NADH + H+ (R05397, EC 1.3.1.119). Catalysed by cis-1,2-dihydrobenzene-1,2-diol/chlorobenzene dihydrodiol dehydrogenase: bphB.
cis-2-Chloro-4-carboxymethylenebut-2-en-1,4-olide <=> 2-Chloromaleylacetate. cis-2-Chloro-4-carboxymethylenebut-2-en-1,4-olide + H2O <=> 2-Chloromaleylacetate (R05511, EC 3.1.1.45). Catalysed by carboxymethylenebutenolidase: LG197_17325.
1,2,4-Trichlorobenzene <=> 3,4,6-Trichloro-cis-1,2-dihydroxycyclohexa-3,5-diene. 1,2,4-Trichlorobenzene + NADH + H+ + Oxygen <=> 3,4,6-Trichloro-cis-1,2-dihydroxycyclohexa-3,5-diene + NAD+ (R06831, EC 1.14.12.26). Catalysed by benzene/toluene/chlorobenzene dioxygenase subunit alpha: LG197_17450; benzene/toluene/chlorobenzene dioxygenase subunit beta: LG197_17455; benzene/toluene/chlorobenzene dioxygenase ferredoxin component: LG197_17460; benzene/toluene/chlorobenzene dioxygenase ferredoxin reductase component: LG197_17465.
3,4,6-Trichloro-cis-1,2-dihydroxycyclohexa-3,5-diene <=> 3,4,6-Trichlorocatechol. 3,4,6-Trichloro-cis-1,2-dihydroxycyclohexa-3,5-diene + NAD+ <=> 3,4,6-Trichlorocatechol + NADH + H+ (R06832, EC 1.3.1.119). Catalysed by cis-1,2-dihydrobenzene-1,2-diol/chlorobenzene dihydrodiol dehydrogenase: bphB.
D-Galactarate <=> 5-Dehydro-4-deoxy-D-glucarate. D-Galactarate <=> 5-Dehydro-4-deoxy-D-glucarate + H2O (R05608, EC 4.2.1.42). Catalysed by galactarate dehydratase: garD (LG197_21070).
Cobalt-precorrin 3 <=> Cobalt-precorrin 4. Cobalt-precorrin 3 + S-Adenosyl-L-methionine <=> Cobalt-precorrin 4 + S-Adenosyl-L-homocysteine (R05809, EC 2.1.1.131). Catalysed by cobalt-precorrin 5A hydrolase / cobalt-factor III methyltransferase / precorrin-3B C17-methyltransferase: cobJ.
L-Allothreonine <=> Glycine. L-Allothreonine <=> Glycine + Acetaldehyde (R06171, EC 4.1.2.48). Catalysed by threonine aldolase: LG197_06720.
2-Fluorobenzoate <=> 2-Fluorocyclohexadiene-cis,cis-1,2-diol-1-carboxylate. 2-Fluorobenzoate + NADH + H+ + Oxygen <=> 2-Fluorocyclohexadiene-cis,cis-1,2-diol-1-carboxylate + NAD+ (R08100, EC 1.14.12.10). Catalysed by benzoate/toluate 1,2-dioxygenase subunit alpha: benA; benzoate/toluate 1,2-dioxygenase subunit beta: benB; benzoate/toluate 1,2-dioxygenase reductase component: LG197_19390.
3-Fluorobenzoate <=> 5-Fluorocyclohexadiene-cis,cis-1,2-diol-1-carboxylate. 3-Fluorobenzoate + NADH + H+ + Oxygen <=> 5-Fluorocyclohexadiene-cis,cis-1,2-diol-1-carboxylate + NAD+ (R08109, EC 1.14.12.10). Catalysed by benzoate/toluate 1,2-dioxygenase subunit alpha: benA; benzoate/toluate 1,2-dioxygenase subunit beta: benB; benzoate/toluate 1,2-dioxygenase reductase component: LG197_19390.
5-Fluorocyclohexadiene-cis,cis-1,2-diol-1-carboxylate <=> 4-Fluorocatechol. 5-Fluorocyclohexadiene-cis,cis-1,2-diol-1-carboxylate + NAD+ <=> 4-Fluorocatechol + NADH + CO2 + H+ (R08112, EC 1.3.1.25). Catalysed by dihydroxycyclohexadiene carboxylate dehydrogenase: LG197_19385.
4-Fluorocatechol <=> 3-Fluoro-cis,cis-muconate. 4-Fluorocatechol + Oxygen <=> 3-Fluoro-cis,cis-muconate (R08115, EC 1.13.11.1). Catalysed by catechol 1,2-dioxygenase: catA.
3-Fluoro-cis,cis-muconate <=> 4-Fluoromuconolactone (R08116, EC 5.5.1.1). Catalysed by muconate cycloisomerase: LG197_21495.
4-Fluoromuconolactone <=> 2-Maleylacetate. 4-Fluoromuconolactone + H2O <=> 2-Maleylacetate + Hydrofluoric acid (R08121, EC 3.1.1.45). Catalysed by carboxymethylenebutenolidase: LG197_17325.
4-Fluorobenzoate <=> 4-Fluorocyclohexadiene-cis,cis-1,2-diol-1-carboxylate. 4-Fluorobenzoate + NADH + H+ + Oxygen <=> 4-Fluorocyclohexadiene-cis,cis-1,2-diol-1-carboxylate + NAD+ (R08110, EC 1.14.12.10). Catalysed by benzoate/toluate 1,2-dioxygenase subunit alpha: benA; benzoate/toluate 1,2-dioxygenase subunit beta: benB; benzoate/toluate 1,2-dioxygenase reductase component: LG197_19390.
4-Fluorocyclohexadiene-cis,cis-1,2-diol-1-carboxylate <=> 4-Fluorocatechol. 4-Fluorocyclohexadiene-cis,cis-1,2-diol-1-carboxylate + NAD+ <=> 4-Fluorocatechol + NADH + CO2 + H+ (R08113, EC 1.3.1.25). Catalysed by dihydroxycyclohexadiene carboxylate dehydrogenase: LG197_19385.
Ethanol <=> Acetaldehyde. Ethanol + Ubiquinone <=> Acetaldehyde + Ubiquinol (R09479, EC 1.1.5.5). Catalysed by alcohol dehydrogenase (quinone), cytochrome c subunit: LG197_19910, LG197_21150.
Linamarin <=> Acetone cyanohydrin. Linamarin + H2O <=> Acetone cyanohydrin + beta-D-Glucose (R10040, EC 3.2.1.21). Catalysed by beta-glucosidase: bglX.
Propane-1,2-diol <=> Hydroxyacetone. Propane-1,2-diol + NAD+ <=> Hydroxyacetone + NADH + H+ (R10717, EC 1.1.1.6). Catalysed by glycerol dehydrogenase: LG197_16510, LG197_16525.
(2-Amino-1-hydroxyethyl)phosphonate <=> Glycine. (2-Amino-1-hydroxyethyl)phosphonate + Oxygen <=> Glycine + Orthophosphate (R10722, EC 1.13.11.78). Catalysed by 2-amino-1-hydroxyethylphosphonate dioxygenase (glycine-forming): LG197_03390.
L-Allothreonine <=> L-2-Amino-3-oxobutanoic acid. L-Allothreonine + NADP+ <=> L-2-Amino-3-oxobutanoic acid + NADPH + H+ (R10851, EC 1.1.1.381). Catalysed by 3-hydroxy acid dehydrogenase / malonic semialdehyde reductase: LG197_01995, LG197_07610.
(S)-2-Aminobutanoate <=> 2-Oxobutanoate. (S)-2-Aminobutanoate + 2-Oxoglutarate <=> 2-Oxobutanoate + L-Glutamate (R10991, EC 2.6.1.42). Catalysed by branched-chain amino acid aminotransferase: LG197_18405.
(S)-2-Aminobutanoate <=> gamma-L-Glutamyl-L-2-aminobutyrate. ATP + L-Glutamate + (S)-2-Aminobutanoate <=> ADP + Orthophosphate + gamma-L-Glutamyl-L-2-aminobutyrate (R10993, EC 6.3.2.2). Catalysed by glutamate---cysteine ligase: gshA.
gamma-L-Glutamyl-L-2-aminobutyrate <=> Ophthalmate. ATP + gamma-L-Glutamyl-L-2-aminobutyrate + Glycine <=> ADP + Orthophosphate + Ophthalmate (R10994, EC 6.3.2.3). Catalysed by glutathione synthase: gshB.
H. pylori KDO2-lipid IVA <=> Stearoyl-KDO2-lipid IVA. Octadecanoyl-[acyl-carrier protein] + H. pylori KDO2-lipid IVA <=> Stearoyl-KDO2-lipid IVA + Acyl-carrier protein (R12193, EC 2.3.1.-). Catalysed by Kdo2-lipid IVA lauroyltransferase/acyltransferase: LG197_05260, LG197_11780.
Acyl-[acyl-carrier protein] <=> Acyl phosphate. Acyl-[acyl-carrier protein] + Orthophosphate <=> Acyl phosphate + Acyl-carrier protein (R12240, EC 2.3.1.274). Catalysed by phosphate acyltransferase: plsX (LG197_12675).
Daidzin <=> Daidzein. Daidzin + H2O <=> Daidzein + beta-D-Glucose (R13051, EC 3.2.1.21). Catalysed by beta-glucosidase: bglX.
Acyl-[acyl-carrier protein] + Malonyl-[acyl-carrier protein] <=> 3-Oxoacyl-[acyl-carrier protein] + CO2 + Acyl-carrier protein (R02768, EC 2.3.1.179, 2.3.1.41). Catalysed by 3-oxoacyl-[acyl-carrier-protein] synthase I: LG197_01380, fabB; 3-oxoacyl-[acyl-carrier-protein] synthase II: fabF, LG197_17220.

[Other genes on the map]
ccoN (LG197_24905): cytochrome-c oxidase, cbb3-type subunit I [K00404; EC 7.1.1.9]
ccoN (LG197_24925): cytochrome-c oxidase, cbb3-type subunit I [K00404; EC 7.1.1.9]
ccoO (LG197_24910): cytochrome c oxidase cbb3-type subunit II [K00405]
ccoO (LG197_24930): cytochrome c oxidase cbb3-type subunit II [K00405]
ccoP (LG197_24920): cytochrome c oxidase cbb3-type subunit III [K00406]
ccoP (LG197_24940): cytochrome c oxidase cbb3-type subunit III [K00406]
LG197_24915: cbb3-type cytochrome c oxidase subunit 3 [K00407]
petA (LG197_00180): ubiquinol-cytochrome c reductase iron-sulfur subunit [K00411; EC 7.1.1.8]
desA (LG197_06180): delta-9 fatty acid desaturase DesA [K00507; EC 1.14.19.1]
atpB (LG197_04890): F-type H+-transporting ATPase subunit a [K02108]
LG197_04880: F0F1 ATP synthase subunit B [K02109]
atpE (LG197_04885): F-type H+-transporting ATPase subunit c [K02110]
atpA (LG197_04870): F0F1 ATP synthase subunit alpha [K02111; EC 7.1.2.2, 7.2.2.1]
atpD (LG197_04860): F0F1 ATP synthase subunit beta [K02112; EC 7.1.2.2, 7.2.2.1]
atpG (LG197_04865): F-type H+-transporting ATPase subunit gamma [K02115]
LG197_05470: cytochrome c oxidase assembly protein [K02258]
ctaD (LG197_05465): cytochrome c oxidase subunit I [K02274; EC 7.1.1.9]
coxB (LG197_05460): cytochrome c oxidase subunit II [K02275; EC 7.1.1.9]
LG197_05475: cytochrome c oxidase subunit 3 [K02276; EC 7.1.1.9]
cyoC (LG197_09535): cytochrome o ubiquinol oxidase subunit III [K02299]
cyoD (LG197_09540): cytochrome o ubiquinol oxidase subunit IV [K02300]
waaC (LG197_06840): lipopolysaccharide heptosyltransferase I [K02841; EC 2.4.99.23]
waaF (LG197_06835): lipopolysaccharide heptosyltransferase II [K02843; EC 2.4.99.24]
LG197_12160: O-antigen ligase family protein [K02847; EC 2.4.99.26]
rfaP (LG197_06850): lipopolysaccharide core heptose(I) kinase RfaP [K02848; EC 2.7.1.235]
LG197_00105: penicillin-binding protein 2 [K03587; EC 3.4.16.4]
mtgA (LG197_03240): monofunctional biosynthetic peptidoglycan transglycosylase [K03814; EC 2.4.99.28]
LG197_08375: NAD(P)\/FAD-dependent oxidoreductase [K03885; EC 1.6.5.9]
LG197_18220: NAD(P)\/FAD-dependent oxidoreductase [K03885; EC 1.6.5.9]
LG197_21275: FAD-dependent oxidoreductase [K03885; EC 1.6.5.9]
LG197_22165: NAD(P)\/FAD-dependent oxidoreductase [K03885; EC 1.6.5.9]
mrcB (LG197_00935): penicillin-binding protein 1B [K05365; EC 2.4.99.28, 3.4.16.4]
LG197_03125: penicillin-binding protein 1A [K05366; EC 2.4.99.28, 3.4.16.4]
pbpC (LG197_08050): peptidoglycan glycosyltransferase PbpC [K05367; EC 2.4.99.28]
mrdA (LG197_01715): penicillin-binding protein 2 [K05515; EC 3.4.16.4]
mrdA (LG197_21610): penicillin-binding protein 2 [K05515; EC 3.4.16.4]
LG197_01695: D-alanyl-D-alanine carboxypeptidase [K07258; EC 3.4.16.4]
dacB (LG197_13335): D-alanyl-D-alanine carboxypeptidase\/D-alanyl-D-alanine-endopeptidase [K07259; EC 3.4.16.4, 3.4.21.-]
LG197_21820: lysine N(6)-hydroxylase\/L-ornithine N(5)-oxygenase family protein [K10531; EC 1.14.13.195, 1.14.13.196]
LG197_10400: AGE family epimerase\/isomerase [K18479; EC 5.3.1.31]
LG197_03365: haloacid dehalogenase-like hydrolase [K21830; EC 3.1.3.75]
LG197_03485: fumarylacetoacetate hydrolase family protein [K29029; EC 5.3.2.2]

[Modules complete in this genome]
Valine/isoleucine biosynthesis, pyruvate => valine / 2-oxobutanoate => isoleucine (M00019)
Serine biosynthesis, glycerate-3P => serine (M00020)
Cysteine biosynthesis, serine => cysteine (M00021)
Shikimate pathway, phosphoenolpyruvate + erythrose-4P => chorismate (M00022)
Tryptophan biosynthesis, chorismate => tryptophan (M00023)
Phenylalanine biosynthesis, chorismate => phenylpyruvate => phenylalanine (M00024)
Riboflavin biosynthesis, plants and bacteria, GTP => riboflavin/FMN/FAD (M00125)
Histidine biosynthesis, PRPP => histidine (M00026)
Ornithine biosynthesis, glutamate => ornithine (M00028)
Pyrimidine degradation, uracil => beta-alanine, thymine => 3-aminoisobutanoate (M00046)
De novo purine biosynthesis, PRPP + glutamine => IMP (M00048)
Adenine ribonucleotide biosynthesis, IMP => ADP,ATP (M00049)
Guanine ribonucleotide biosynthesis, IMP => GDP,GTP (M00050)
Pyrimidine ribonucleotide biosynthesis, UMP => UDP/UTP,CDP/CTP (M00052)
Cytochrome c oxidase, cbb3-type (M00156)
Deoxyribonucleotide biosynthesis, ADP/GDP/CDP/UDP => dATP/dGTP/dCTP/dUTP (M00053)
Leucine degradation, leucine => acetoacetate + acetyl-CoA (M00036)
Tyrosine biosynthesis, chorismate => arogenate => tyrosine (M00040)
beta-Oxidation, acyl-CoA synthesis (M00086)
CMP-KDO biosynthesis, ribulose-5P => CMP-KDO (M00063)
Tyrosine degradation, tyrosine => homogentisate (M00044)
Histidine degradation, histidine => N-formiminoglutamate => glutamate (M00045)
NADH:quinone oxidoreductase, prokaryotes (M00144)
Succinate dehydrogenase, prokaryotes (M00149)
Citrate cycle, first carbon oxidation, oxaloacetate => 2-oxoglutarate (M00010)
Citrate cycle, second carbon oxidation, 2-oxoglutarate => oxaloacetate (M00011)
Glyoxylate cycle (M00012)
Glycolysis, core module involving three-carbon compounds (M00002)
Gluconeogenesis, oxaloacetate => fructose-6P (M00003)
Pentose phosphate pathway (Pentose phosphate cycle) (M00004)
PRPP biosynthesis, ribose-5P => PRPP (M00005)
Pentose phosphate pathway, oxidative phase, glucose-6P => ribulose-5P (M00006)
NAD biosynthesis, aspartate => quinolinate => NAD (M00115)
Ubiquinone biosynthesis, prokaryotes, chorismate (+ polyprenyl-PP) => ubiquinol (M00117)
Glutathione biosynthesis, glutamate => glutathione (M00118)
Pentose phosphate pathway, non-oxidative phase, fructose-6P => ribose-5P (M00007)
Entner-Doudoroff pathway, glucose-6P => glyceraldehyde-3P + pyruvate (M00008)
Citrate cycle (TCA cycle, Krebs cycle) (M00009)
Proline biosynthesis, glutamate => proline (M00015)
Lysine biosynthesis, succinyl-DAP pathway, aspartate => lysine (M00016)
Threonine biosynthesis, aspartate => homoserine => threonine (M00018)
Coenzyme A biosynthesis, pantothenate => CoA (M00120)
Heme biosynthesis, plants and bacteria, glutamate => heme (M00121)
Cobalamin biosynthesis, cobyrinate a,c-diamide => cobalamin (M00122)
Biotin biosynthesis, pimeloyl-ACP/CoA => biotin (M00123)
Pyridoxal phosphate biosynthesis, erythrose-4P => pyridoxal-P (M00124)
Assimilatory sulfate reduction, sulfate => H2S (M00176)
Cumate degradation, p-cumate => 2-oxopent-4-enoate + 2-methylpropanoate (M00539)
Cytochrome bc1 complex respiratory unit (M00151)
Cytochrome c oxidase, prokaryotes (M00155)
Benzene/toluene degradation, benzene => catechol / toluene => 3-methylcatechol (M00547)
UDP-Glc biosynthesis, Glc => UDP-Glc (M00549)
Betaine biosynthesis, choline => betaine (M00555)
Glycine cleavage system (M00621)
Cytochrome o ubiquinol oxidase (M00417)
Cymene degradation, p-cymene => p-cumate (M00419)
Benzoate degradation, benzoate => catechol / methylbenzoate => methylcatechol (M00551)
Catechol ortho-cleavage, catechol => 3-oxoadipate (M00568)
Isoleucine biosynthesis, threonine => 2-oxobutanoate => isoleucine (M00570)
F-type ATPase, prokaryotes and chloroplasts (M00157)
Leucine biosynthesis, 2-oxoisovalerate => 2-oxoisocaproate (M00432)
Fatty acid biosynthesis, initiation (M00082)
Fatty acid biosynthesis, elongation (M00083)
CAM (Crassulacean acid metabolism), dark (M00168)
Pyruvate oxidation, pyruvate => acetyl-CoA (M00307)
beta-Oxidation (M00087)
Phosphatidylethanolamine (PE) biosynthesis, PA => PS => PE (M00093)
Reductive pentose phosphate cycle (Calvin cycle) (M00165)
Arginine biosynthesis, ornithine => arginine (M00844)
Siroheme biosynthesis, glutamyl-tRNA => siroheme (M00846)
dTDP-L-Rha biosynthesis, Glc-1P => dTDP-L-Rha (M00793)
Arginine succinyltransferase pathway, arginine => glutamate (M00879)
Lipoic acid biosynthesis, plants and bacteria, octanoyl-ACP => dihydrolipoyl-E2/H (M00881)
Molybdenum cofactor biosynthesis, GTP => molybdenum cofactor (M00880)
Pyrimidine deoxyribonucleotide biosynthesis, UDP => dTTP (M00938)
Betaine degradation, bacteria, betaine => pyruvate (M00975)
Hydroxyproline degradation, trans-4-hydroxy-L-proline => 2-oxoglutarate (M00948)
Proline degradation, proline => glutamate (M00970)
Lysine degradation, bacteria, L-lysine => glutarate => succinate/acetyl-CoA (M00957)
Guanine ribonucleotide degradation, GMP => Urate (M00959)
UDP-GlcNAc biosynthesis, prokaryotes, Fru-6P => UDP-GlcNAc (M00909)
Adenine ribonucleotide degradation, AMP => Urate (M00958)
Ectoine degradation, ectoine => aspartate (M00919)
UDP-MurNAc biosynthesis, Fru-6P => UDP-MurNAc (M00995)
GDP-DDmanHep biosynthesis, sedoheptulose-7P => GDP-DDmanHep (M01028)
PreQ1 biosynthesis, GTP => 7-Aminomethyl-7-deazaguanine (M00988)
UDP-QuiNAc biosynthesis, UDP-GlcNAc => UDP-QuiNAc (M01009)
UDP-MurNAc biosynthesis, anhMurNAc => UDP-MurNAc (M00996)
Methylcitrate cycle (M00982)
GDP-Man biosynthesis, Fru-6P => GDP-Man (M01000)
GDP-6-deoxy-Tal biosynthesis, GDP-Man => GDP-6-deoxy-Tal (M01019)

[Related pathways]
Glycolysis / Gluconeogenesis; Citrate cycle (TCA cycle); Pentose phosphate pathway; Pentose and glucuronate interconversions; Fructose and mannose metabolism; Galactose metabolism; Ascorbate and aldarate metabolism; Fatty acid biosynthesis; Fatty acid degradation; Mycolic acid biosynthesis; Ubiquinone and other terpenoid-quinone biosynthesis; Oxidative phosphorylation; Arginine biosynthesis; Purine metabolism; Pyrimidine metabolism; Alanine, aspartate and glutamate metabolism; Glycine, serine and threonine metabolism; Monobactam biosynthesis; Cysteine and methionine metabolism; Valine, leucine and isoleucine degradation; Valine, leucine and isoleucine biosynthesis; Lysine biosynthesis; Lysine degradation; Arginine and proline metabolism; Carbapenem biosynthesis; Histidine metabolism; Tyrosine metabolism; Phenylalanine metabolism; Chlorocyclohexane and chlorobenzene degradation; Benzoate degradation; Fluorobenzoate degradation; Tryptophan metabolism; Phenylalanine, tyrosine and tryptophan biosynthesis; Novobiocin biosynthesis; beta-Alanine metabolism; Taurine and hypotaurine metabolism; Phosphonate and phosphinate metabolism; Selenocompound metabolism; Cyanoamino acid metabolism; D-Amino acid metabolism; Glutathione metabolism; Starch and sucrose metabolism; Amino sugar and nucleotide sugar metabolism; Streptomycin biosynthesis; Polyketide sugar unit biosynthesis; Acarbose and validamycin biosynthesis; Lipopolysaccharide biosynthesis; O-Antigen nucleotide sugar biosynthesis; Exopolysaccharide biosynthesis; Peptidoglycan biosynthesis; Teichoic acid biosynthesis; Glycerolipid metabolism; Inositol phosphate metabolism; Glycerophospholipid metabolism; Arabinogalactan biosynthesis - Mycobacterium; alpha-Linolenic acid metabolism; Pyruvate metabolism; Dioxin degradation; Xylene degradation; Toluene degradation; Polycyclic aromatic hydrocarbon degradation; Chloroalkane and chloroalkene degradation; Naphthalene degradation; Aminobenzoate degradation; Glyoxylate and dicarboxylate metabolism; Nitrotoluene degradation; Propanoate metabolism; Styrene degradation; Butanoate metabolism; C5-Branched dibasic acid metabolism; One carbon pool by folate; Methane metabolism; Carbon fixation by Calvin cycle; Other carbon fixation pathways; Thiamine metabolism; Riboflavin metabolism; Vitamin B6 metabolism; Nicotinate and nicotinamide metabolism; Pantothenate and CoA biosynthesis; Biotin metabolism; Lipoic acid metabolism; Folate biosynthesis; Porphyrin metabolism; Terpenoid backbone biosynthesis; Carotenoid biosynthesis; Pinene, camphor and geraniol degradation; Nitrogen metabolism; Sulfur metabolism; Caprolactam degradation; Degradation of flavonoids; Biosynthesis of various plant secondary metabolites; Biosynthesis of unsaturated fatty acids
